Pyrimidine metabolism in Chlamydia trachomatis A/5291
Subsystem of Path2Models BMID000000142340, a genome-scale metabolic model of Chlamydia trachomatis A/5291. It holds 45 reactions and 36 genes.
The model assigns no subsystems; reactions are grouped by the KEGG pathway of their KEGG reaction, so a group may be only a fragment of its pathway. Arrows are two-way because the pipeline did not curate directions.

reaction | equation | compartment | EC | gene rule | PMID
MNXR56029_i: ATP:UMP phosphotransferase | UDP + ADP <=> ATP + UMP(2-) | intracellular | 2.7.4.14, 2.7.4.22, 2.7.4.25, 2.7.4.4 | A5291_00729 or A5291_00485 or MetaCyc_GJU4_479_MONOMER or MetaCyc_GJU4_717_MONOMER | -
MNXR3875_i: Uridine 5'-monophosphate phosphohydrolase | H2O + UMP(2-) <=> uridine + phosphate | intracellular | 3.1.3.1, 3.1.3.2, 3.1.3.25, 3.1.3.31, 3.1.3.5, 3.1.4.16 | A5291_00232 | -
MNXR56043_i: GTP:uridine 5'-phosphotransferase | H(+) + uridine + GTP <=> H(+) + GDP(2-) + UMP(2-) | intracellular | 2.7.1.48 | - | -
MNXR55181_i: GTP:cytidine 5'-phosphotransferase | H(+) + cytidine + GTP <=> H(+) + GDP(2-) + CMP | intracellular | 2.7.1.-, 2.7.1.48 | - | -
MNXR3903_i: Uridine triphosphate pyrophosphohydrolase | H(+) + diphosphate(3-) + UMP(2-) <=> UTP (3-) + H2O | intracellular | 3.1.3.31, 3.1.4.1, 3.6.1.19, 3.6.1.23, 3.6.1.8, 3.6.1.9 | A5291_00649 | -
MNXR59158_i: UTP:RNA uridylyltransferase | diphosphate(3-) + A 3'-phosphopolynucleotide <=> UTP (3-) + A 3'-phosphopolynucleotide | intracellular | 2.7.7.48, 2.7.7.52, 2.7.7.6 | A5291_00330 or A5291_00331 or A5291_00547 | -
MNXR59153_i: polyribonucleotide:phosphate uridylyltransferase | UDP + A 3'-phosphopolynucleotide <=> A 3'-phosphopolynucleotide + phosphate | intracellular | 2.7.7.8 | A5291_00907 | -
MNXR59157_i: CTP:RNA cytidylyltransferase (DNA-directed) | A 3'-phosphopolynucleotide + CTP(3-) <=> diphosphate(3-) + A 3'-phosphopolynucleotide | intracellular | 2.7.7.48, 2.7.7.6 | A5291_00330 or A5291_00331 or A5291_00547 | -
MNXR59155_i: polyribonucleotide:phosphate cytidylyltransferase | CDP + A 3'-phosphopolynucleotide <=> A 3'-phosphopolynucleotide + phosphate | intracellular | 2.7.7.8 | A5291_00907 | -
MNXR14584_i: Deoxycytidine triphosphate:DNA deoxynucleotidyltransferase (DNA-directed) | diphosphate(3-) + DNA <=> dCTP(3-) + DNA | intracellular | 2.7.7.7 | A5291_00049 or A5291_00079 or A5291_00199 or A5291_00277 or A5291_00355 or A5291_00531 or A5291_00576 or A5291_00586 | -
MNXR55764_i: ATP:dCDP phosphotransferase | H(+) + ATP + dCDP <=> dCTP(3-) + ADP | intracellular | 2.7.4.6 | A5291_00539 or MetaCyc_GJU4_531_MONOMER | -
MNXR1475_i: dCTP aminohydrolase | H(+) + H2O + dCTP(3-) <=> NH4(+) + dUTP(3-) | intracellular | 3.5.4.13, 3.5.4.14 | A5291_00041 or MetaCyc_GJU4_41_MONOMER | -
MNXR1816_i: dUTP nucleotidohydrolase | H2O + dUTP(3-) <=> H(+) + diphosphate(3-) + dUMP | intracellular | 3.6.1.19, 3.6.1.23 | A5291_00308 or A5291_00649 or MetaCyc_GJU4_306_MONOMER | -
MNXR56041_i: ATP:dUMP phosphotransferase | dUDP + ADP <=> dUMP + ATP | intracellular | 2.7.4.14, 2.7.4.22, 2.7.4.25, 2.7.4.4, 2.7.4.9, 2.7.4.- | A5291_00200 | -
MNXR5095_i: 5,10-Methylenetetrahydrofolate:dUMP C-methyltransferase | (6R)-5,10-methylenetetrahydrofolate + dUMP <=> dTMP + dihydrofolate(2-) | intracellular | 2.1.1.45 | MetaCyc_GJU4_645_MONOMER | -
MNXR55303_i: ATP:dTMP phosphotransferase | dTDP + ADP <=> dTMP + ATP | intracellular | 2.7.4.12, 2.7.4.9 | A5291_00200 or MetaCyc_GJU4_197_MONOMER | -
MNXR3878_i: Thymidylate 5'-phosphohydrolase | H2O + dTMP <=> thymidine + phosphate | intracellular | 3.1.3.35, 3.1.3.5 | A5291_00232 | -
MNXR5091_i: ATP:thymidine 5'-phosphotransferase | H(+) + dTMP + ADP <=> ATP + thymidine | intracellular | 2.7.1.21 | - | -
MNXR5093_i: thymidine:phosphate deoxy-alpha-D-ribosyltransferase | thymidine + phosphate <=> thymine + 2-deoxy-alpha-D-ribose 1-phosphate(2-) | intracellular | 2.4.2.2, 2.4.2.4 | - | -
MNXR14585_i: deoxythymidine triphosphate:DNA deoxynucleotidyltransferase (DNA-directed) | diphosphate(3-) + DNA <=> dTTP(3-) + DNA | intracellular | 2.7.7.7 | A5291_00049 or A5291_00079 or A5291_00199 or A5291_00277 or A5291_00355 or A5291_00531 or A5291_00576 or A5291_00586 | -
MNXR55761_i: ATP:dTDP phosphotransferase | H(+) + dTDP + ATP <=> dTTP(3-) + ADP | intracellular | 2.7.4.6 | A5291_00539 or MetaCyc_GJU4_531_MONOMER | -
MNXR56037_i: UMP:diphosphate phospho-alpha-D-ribosyltransferase | uracil + 5-phosphoribosyl diphosphate <=> diphosphate(3-) + UMP(2-) | intracellular | 2.4.2.9 | - | -
MNXR5306_i: ATP:uridine 5'-phosphotransferase | H(+) + ADP + UMP(2-) <=> uridine + ATP | intracellular | 2.7.1.48 | - | -
MNXR4548_i: Uridine:phosphate alpha-D-ribosyltransferase | uridine + phosphate <=> uracil + alpha-D-ribose 1-phosphate(2-) | intracellular | 2.4.2.2, 2.4.2.3 | - | -
MNXR1306_i: Cytosine aminohydrolase | H(+) + H2O + cytosine <=> NH4(+) + uracil | intracellular | 3.5.4.1 | MetaCyc_GJU4_899_MONOMER | -
MNXR1476_i: CTP aminohydrolase | H(+) + H2O + CTP(3-) <=> UTP (3-) + NH4(+) | intracellular | 3.5.4.13 | A5291_00041 | -
MNXR1317_i: UTP:ammonia ligase (ADP-forming) | 2 H(+) + CTP(3-) + ADP + phosphate <=> UTP (3-) + NH4(+) + ATP | intracellular | 6.3.4.2 | A5291_00195 | -
MNXR1374_i: Cytidine aminohydrolase | H(+) + H2O + cytidine <=> NH4(+) + uridine | intracellular | 3.5.4.5 | - | -
MNXR55759_i: ATP:UDP phosphotransferase | H(+) + UDP + ATP <=> UTP (3-) + ADP | intracellular | 2.7.4.6 | A5291_00539 or MetaCyc_GJU4_531_MONOMER | -
MNXR32700_i: UTP:L-glutamine amido-ligase (ADP-forming) | 2 H(+) + CTP(3-) + ADP + L-glutamate + phosphate <=> UTP (3-) + H2O + ATP + L-glutamine zwitterion | intracellular | 6.3.4.2 | A5291_00195 or MetaCyc_GJU4_192_MONOMER | -
MNXR55756_i: UTP phosphohydrolase | H(+) + H(+) + UDP + phosphate <=> UTP (3-) + H2O | intracellular | 3.1.3.31, 3.1.3.8, 3.6.1.15, 3.6.1.28, 3.6.1.3, 3.6.1.39, 3.6.1.5, 3.6.1.6, 3.6.1.9, 3.6.3.44, 3.6.4.1, 3.6.4.12, 3.6.4.13, 3.6.4.2, 3.6.4.8, 3.6.4.9 | - | -
MNXR55754_i: UDP phosphohydrolase | UDP + H2O <=> H(+) + UMP(2-) + phosphate | intracellular | 3.1.3.31, 3.6.1.15, 3.6.1.22, 3.6.1.42, 3.6.1.5, 3.6.1.6, 3.6.1.9, 3.6.4.9 | - | -
MNXR55763_i: ATP:dUDP phosphotransferase | H(+) + ATP + dUDP <=> dUTP(3-) + ADP | intracellular | 2.7.4.6 | A5291_00539 or MetaCyc_GJU4_531_MONOMER | -
MNXR3877_i: Cytidine-5'-monophosphate phosphohydrolase | H2O + CMP <=> cytidine + phosphate | intracellular | 3.1.3.1, 3.1.3.2, 3.1.3.5 | A5291_00232 | -
MNXR1376_i: ATP:cytidine 5'-phosphotransferase | H(+) + CMP + ADP <=> ATP + cytidine | intracellular | 2.7.1.-, 2.7.1.48, 2.7.1.76 | - | -
MNXR55892_i: 2'-Deoxyuridine 5'-diphosphate:oxidized-thioredoxin 2'-oxidoreductase | thioredoxin + UDP <=> thioredoxin disulfide + H2O + dUDP | intracellular | 1.17.4.1 | A5291_00891 or A5291_00892 or MetaCyc_GJU4_880_MONOMER or MetaCyc_GJU4_881_MONOMER | -
MNXR5117_i: NADPH:oxidized-thioredoxin oxidoreductase | H(+) + thioredoxin disulfide + NADPH <=> thioredoxin + NADP(+) | intracellular | 1.6.4.5, 1.8.1.9 | A5291_00101 or MetaCyc_GJU4_103_MONOMER | -
MNXR55890_i: 2'-Deoxycytidine diphosphate:oxidized-thioredoxin 2'-oxidoreductase | thioredoxin + CDP <=> thioredoxin disulfide + H2O + dCDP | intracellular | 1.17.4.1 | A5291_00891 or A5291_00892 or MetaCyc_GJU4_880_MONOMER or MetaCyc_GJU4_881_MONOMER | -
MNXR55188_i: ATP:dCMP phosphotransferase | dCDP + ADP <=> dCMP(2-) + ATP | intracellular | 2.7.4.14, 2.7.4.25, 2.7.4.- | A5291_00485 or MetaCyc_GJU4_479_MONOMER | -
MNXR3876_i: 2'-Deoxycytidine 5'-monophosphate phosphohydrolase | H2O + dCMP(2-) <=> 2'-deoxycytidine + phosphate | intracellular | 3.1.3.-, 3.1.3.5 | A5291_00232 | -
MNXR55753_i: dCDP nucleotidohydrolase | H2O + dCDP <=> H(+) + dCMP(2-) + phosphate | intracellular | 3.6.1.12, 3.6.1.15, 3.6.1.19, 3.6.1.6, 3.6.1.9 | A5291_00485 | -
MNXR55760_i: ATP:CDP phosphotransferase | H(+) + CDP + ATP <=> CTP(3-) + ADP | intracellular | 2.7.4.3, 2.7.4.6 | A5291_00539 or MetaCyc_GJU4_531_MONOMER | -
MNXR55788_i: CTP phosphohydrolase | H2O + CTP(3-) <=> H(+) + CDP + phosphate | intracellular | 3.1.3.2, 3.1.3.8, 3.1.4.16, 3.1.4.37, 3.6.1.15, 3.6.1.28, 3.6.1.3, 3.6.1.5, 3.6.1.6, 3.6.1.9, 3.6.3.44, 3.6.4.1, 3.6.4.12, 3.6.4.13, 3.6.4.2, 3.6.4.8, 3.6.4.9 | - | -
MNXR55182_i: ATP:CMP phosphotransferase | CDP + ADP <=> ATP + CMP | intracellular | 2.7.4.14, 2.7.4.25, 2.7.4.3 | A5291_00485 or MetaCyc_GJU4_479_MONOMER | -
MNXR59079_i: CDP phosphohydrolase | H2O + CDP <=> H(+) + CMP + phosphate | intracellular | 3.1.3.2, 3.1.3.31, 3.1.4.16, 3.1.4.37, 3.6.1.15, 3.6.1.5, 3.6.1.6, 3.6.1.9, 3.6.4.9 | - | -